One subsystem of Skeletal Muscle ['T3(81374)'] (ACabbia/tissueModels-distance), a genome-scale metabolic model of an organism or community that the file does not name: 3 reactions and 3 genes.
The model file names no subsystems; reactions are grouped by the subsystem or pathway that their identifiers have in BiGG, VMH, KEGG or MetaCyc, so a group may be only a fragment of its pathway.

1. catalase A, peroxisomal, EC 1.11.1.21, 1.11.1.6
   2 hydrogen peroxide → 2 H2O + dioxygen  (peroxisome)
   Genes: HGNC:1516

2. phenylalanine transaminase, EC 2.6.1.1, 2.6.1.5, 2.6.1.57
   2-oxoglutarate(2-) + L-phenylalanine ⇌ L-glutamate(1-) + keto-phenylpyruvate  (cytoplasm)
   Genes: HGNC:4432

3. tyrosine transaminase, EC 2.6.1.1, 2.6.1.5, 2.6.1.57
   2-oxoglutarate(2-) + L-tyrosine ⇌ 3-(4-hydroxyphenyl)pyruvate + L-glutamate(1-)  (cytoplasm)
   Genes: HGNC:11573 or HGNC:4432

Subsystem: Tyrosine, Tryptophan, and Phenylalanine Metabolism